437897.0 (lanl/friendlyNets): Lysine biosynthesis
Organism: Megamonas funiformis
13 reactions and 8 genes.
The model file names no subsystems; reactions are grouped by the subsystem or pathway that their identifiers have in BiGG, VMH, KEGG or MetaCyc, so a group may be only a fragment of its pathway.

1. L-aspartate-4-semialdehyde hydro-lyase [adding pyruvate and cyclizing; (2S,4S)-4-hydroxy-2,3,4,5-tetrahydrodipicolinate-forming], EC 4.3.3.7
   Pyruvate + L-Aspartate4-semialdehyde <=> (2S,4S)-4-Hydroxy-2,3,4,5-tetrahydrodipicolinate + H2O + H+  (cytosol)
   Genes: QIB58981.1 or QIB60072.1

2. 2,3,4,5-tetrahydrodipicolinate:NADP+ 4-oxidoreductase
   H2O + NADP + tetrahydrodipicolinate <=> NADPH + H+ + (2S,4S)-4-Hydroxy-2,3,4,5-tetrahydrodipicolinate  (cytosol)
   Genes: QIB59439.1

3. 2,3,4,5-tetrahydrodipicolinate:NAD+ 4-oxidoreductase, EC 1.17.1.8
   H2O + NAD + tetrahydrodipicolinate <=> NADH + H+ + (2S,4S)-4-Hydroxy-2,3,4,5-tetrahydrodipicolinate  (cytosol)
   Genes: QIB59439.1

4. rxn03012, EC 3.5.99.-
   L-2-Amino-6-oxopimelate => H2O + H+ + tetrahydrodipicolinate  (cytosol)

5. 2,3,4,5-Tetrahydrodipicolinate:NADP+ oxidoreductase, EC 1.3.1.26
   NADP + tetrahydrodipicolinate <=> NADPH + H+ + Dihydrodipicolinate  (cytosol)
   Genes: QIB59439.1

6. Acetyl-CoA:L-2,3,4,5-tetrahydrodipicolinate N2-acetyltransferase, EC 2.3.1.89
   H2O + Acetyl-CoA + tetrahydrodipicolinate => CoA + L-2-Acetamido-6-oxopimelate  (cytosol)

7. Acetyl-L,L-diaminopimelate aminotransferase, EC 2.6.1.-
   L-2-Acetamido-6-oxopimelate + L-Glutamate => N-acetyl-LL-2,6-diaminopimelate + 2-Oxoglutarate  (cytosol)

8. LL-2,6-diaminoheptanedioate:2-oxoglutarate aminotransferase, EC 2.6.1.83
   2-Oxoglutarate + LL-2,6-Diaminopimelate => tetrahydrodipicolinate + H2O + L-Glutamate + H+  (cytosol)
   Genes: QIB59540.1

9. N6-Acetyl-LL-2,6-diaminoheptanedioate amidohydrolase, EC 3.5.1.47
   H2O + N-acetyl-LL-2,6-diaminopimelate => Acetate + LL-2,6-Diaminopimelate  (cytosol)

10. LL-2,6-Diaminoheptanedioate 2-epimerase, EC 5.1.1.7
   LL-2,6-Diaminopimelate <=> meso-2,6-Diaminopimelate  (cytosol)
   Genes: QIB60096.1

11. UDP-N-acetylmuramoyl-L-alanyl-D-glutamate:(L)-meso-2,6-diaminoheptanedioate gamma-ligase (ADP-forming), EC 6.3.2.13
   UDP-N-acetylmuramoyl-L-alanyl-D-glutamate + ATP + meso-2,6-Diaminopimelate => ADP + Phosphate + H+ + UDP-N-acetylmuramoyl-L-alanyl-D-gamma-glutamyl-meso-2-6-diaminopimelate  (cytosol)
   Genes: QIB59628.1

12. UDP-N-acetylmuramoyl-L-alanyl-D-glutamyl-meso-2,6-diaminoheptanedioate:D-alanyl-D-alanine ligase(ADP-forming), EC 6.3.2.10, 6.3.2.15
   ATP + Ala-Ala + UDP-N-acetylmuramoyl-L-alanyl-D-gamma-glutamyl-meso-2-6-diaminopimelate => ADP + Phosphate + H+ + UDP-N-acetylmuramoyl-L-alanyl-D-glutamyl-6-carboxy-L-lysyl-D-alanyl- D-alanine  (cytosol)
   Genes: QIB59629.1

13. meso-2,6-diaminoheptanedioate carboxy-lyase (L-lysine-forming), EC 4.1.1.20
   H+ + meso-2,6-Diaminopimelate => L-Lysine + CO2  (cytosol)
   Genes: QIB60642.1

Genes: QIB60096.1, QIB59628.1, QIB60642.1, QIB59540.1, QIB59629.1, QIB59439.1, QIB58981.1, QIB60072.1